AA2 (Toepfer-Lab/C7-maize-syncom): genome-scale metabolic model of an organism or community that the file does not name
File AA2.xml in the GitHub repository Toepfer-Lab/C7-maize-syncom.

The model has 2699 reactions, 1796 metabolites and 1340 genes. Metabolites by compartment: cytosol 1188, periplasm 321, extracellular space 287.
The model file names no subsystems; reactions are grouped by the subsystem or pathway that their identifiers have in BiGG, VMH, KEGG or MetaCyc, so a group may be only a fragment of its pathway.

Subsystems (reactions, genes):
- Exchange and demand reactions: 293, 0
- Transport, Inner Membrane: 245, 213
- Alternate Carbon Metabolism: 146, 138
- Cofactor and Prosthetic Group Biosynthesis: 127, 113
- Transport: 123, 165
- Transport, Outer Membrane Porin: 121, 3
- Fatty Acid Metabolism: 120, 7
- Glycerophospholipid metabolism: 111, 23
- Nucleotide Salvage Pathway: 85, 78
- Inorganic Ion Transport and Metabolism: 79, 90
- Transport, Outer Membrane: 76, 18
- PHAs Metabolism: 74, 2
- Membrane Lipid Metabolism: 56, 20
- Cell Envelope Biosynthesis: 47, 39
- Arginine and proline metabolism: 47, 56
- Reactions with no subsystem: 33, 21
- Oxidative Phosphorylation: 33, 53
- Transport, ABC system: 32, 45
- Cholesterol degradation: 29, 4
- Murein Recycling: 27, 36
- Transport, extracellular: 26, 20
- Purine and Pyrimidine Biosynthesis: 25, 29
- Valine, leucine, and isoleucine metabolism: 23, 26
- Alternate Carbon and Nitrogen source, Amines and Polyamines Metabolism: 23, 18
- Tyrosine, Tryptophan, and Phenylalanine Metabolism: 22, 31
- Methionine Metabolism: 21, 21
- Glycolysis / Gluconeogenesis: 21, 28
- Alternate Carbon and Nitrogen source, Dipeptide Metabolism: 19, 3
- Cysteine Metabolism: 18, 27
- Amino Acid Metabolism: 18, 9
- Transport, solvent extrusion: 17, 10
- Threonine and Lysine Metabolism: 17, 25
- Histidine metabolism: 16, 20
- Murein Biosynthesis: 15, 14
- Glycine and Serine Metabolism: 14, 18
- Butanoate metabolism: 14, 19
- Lysine metabolism: 13, 12
- Pentose phosphate pathway: 13, 14
- Pyruvate metabolism: 12, 14
- Citric Acid Cycle: 12, 14
- Folate Metabolism: 12, 19
- ATP-driven transport: 12, 13
- Cofactor and Prosthetic Group Metabolism: 11, 10
- Iron uptake and metabolism: 11, 11
- Xenobiotic tolerance: 11, 5
- Valine, leucine and isoleucine degradation: 10, 17
- Lipopolysaccharide Biosynthesis / Recycling: 10, 9
- Alternate Carbon and Nitrogen source, D Amino acids Metabolism: 9, 2
- Alanine and Aspartate Metabolism: 9, 15
- Amino acids and related molecules: 9, 6
- Lipid Metabolism: 8, 3
- Fatty Acid Degradation: 8, 7
- Nitrogen metabolism: 8, 7
- 4 hydroxyphenylacetate catabolism: 7, 3
- Alternate Carbon, Levulinate Metabolism: 7, 1
- Aromatic Compound degradation: 7, 4
- Glyoxylate and dicarboxylate metabolism: 7, 14
- Anaplerotic Reactions: 7, 10
- Aromatic Compounds Degradation, B Ketoadipate pathway: 6, 1
- Aromatic Compounds Degradation, Nicotinic acid pathway: 6, 2
- Methylglyoxal Metabolism: 6, 13
- Purine metabolism: 6, 5
- Fatty acid activation: 6, 1
- Glutamate metabolism: 6, 10
- Metabolite Repair: 6, 1
- Central Metabolism: 5, 6
- Glyoxylate Metabolism: 5, 5
- Alternate Carbon, Ascorbate and Aldarate Metabolism: 5, 3
- Other Amino Acid Metabolism: 5, 5
- Propanoate metabolism: 5, 3
- Nucleotide Metabolism: 5, 5
- Glycine, serine and threonine metabolism: 5, 8
- Pyrimidine catabolism: 5, 4
- Tyrosine metabolism: 5, 3
- Fructose and mannose metabolism: 4, 5
- Alternate Carbon and Nitrogen source, Ectoine Metabolism: 4, 4
- Selenoamino acid metabolism: 4, 4
- Nucleotides: 4, 3
- Sulfur metabolism: 4, 6
- Carbohydrate Metabolism: 4, 4
- Heavy Metal Tolerance: 4, 1
- Secondary transporters: 4, 1
- NAD Metabolism: 4, 4
- Starch and sucrose metabolism: 4, 1
- Alternate Carbon and Nitrogen source, Hydroxy proline metabolism: 3, 2
- Glycolysis: 3, 5
- Lipids: 3, 7
- Riboflavin metabolism: 3, 4
- Nucleotides and nucleic acids: 3, 5
- Vitamins and Cofactor Biosynthesis: 3, 3
- Transport of unknown mechanism: 3, 0
- TCA cycle: 3, 4
- Stickland Reaction: 3, 3
- Glycerolipid metabolism: 3, 10
- Redox Metabolism: 3, 6
- Tryptophan metabolism: 3, 9
- Nicotinate and nicotinamide metabolism: 3, 2
- Glutathione metabolism: 3, 6
- Terpenoid backbone biosynthesis: 3, 2
- Fatty acid synthesis: 3, 5
- Inositol phosphate metabolism: 3, 1
- Phenylalanine metabolism: 3, 2
- Pantothenate and CoA biosynthesis: 2, 1
- Aromatic Acid Breakdown: 2, 2
- Vitamins & Cofactor Biosynthesis: 2, 0
- Lysine biosynthesis: 2, 2
- Purine metabolism (De novo): 2, 3
- beta-Alanine metabolism: 2, 4
- Pentose and glucuronate interconversions: 2, 2
- Phenylalanine, tyrosine and tryptophan biosynthesis: 2, 1
- ROS Detoxification: 2, 3
- Oxidoreduction of electron transfer metabolites: 2, 2
- Energy Metabolism: 2, 1
- Fatty acid biosynthesis: 2, 0
- Folate biosynthesis: 2, 2
- Carbohydrates and related molecules: 2, 2
- PEP-dependent transporter: 2, 2
- Lysine degradation: 2, 2
- Membrane Metabolism: 2, 1
- Photorespiration/Glyoxylate Degredation: 2, 2
- Polyprenyl Metabolism: 2, 2
- Aromatic Compounds Degradation, Toluene Pathway: 2, 0
- Mannitol Metabolism: 2, 1
- Channel-type facilitator: 2, 2
- Biomass and maintenance functions: 2, 1
- Vitamin B6 metabolism: 2, 2
- Thiamine metabolism: 2, 2
- Benzoate degradation: 1, 1
- Urea cycle and metabolism of amino groups: 1, 4
- Cofactor and Prosthetic Group Biosynthesis, Thiamine Metabolism: 1, 0
- PHB byosynthesis: 1, 1
- Amino acid metabolism: Valine, Leucine and Isoleucine biosynthesis: 1, 3
- Alternate Carbon, Butanediol Metabolism: 1, 5
- 1 2 Propanediol Catabolism: 1, 1
- Ubiquinone Biosynthesis: 1, 1
- Cofactor and Prosthetic Group Biosynthesis, Pantothenate and CoA Biosynthesis: 1, 1
- Urea cycle/amino group metabolism: 1, 1
- arsenate detoxification II: 1, 1
- Cell Envelope Biosynthesis, Cellulose Metabolism: 1, 0
- Alternate Carbon and Nitrogen source, Nucleotide Metabolism: 1, 1
- Pyrimidine metabolism: 1, 1
- Cellulose Metabolism: 1, 1
- Carbon metabolism: 1, 0
- Sulfite metabolism: 1, 1
- Membrane bioenergetics: 1, 1
- Inositol Metabolism: 1, 2
- Formaldehyde Metabolism: 1, 1
- Methane metabolism: 1, 4
- Galactose metabolism: 1, 1
- One carbon pool by folate: 1, 0
- Vitamin B12 and protoheme metabolism: 1, 0
- Calvin cycle/Pentose phosphate pathway: 1, 1
- Inorganic polyphosphates metabolism: 1, 1
- Fatty acid elongation: 1, 6
- Cysteine and methionine metabolism: 1, 1
- Other: 1, 0
- NO3 transport: 1, 1
- D-Arginine and D-ornithine metabolism: 1, 1
- Porphyrin and chlorophyll metabolism: 1, 1
- penicillin breakdown: 1, 1
- Glyoxylate Biosynthesis: 1, 0
- Translation: 1, 1
- Pyridoxine Metabolism: 1, 1
- Raffinose Metabolism: 1, 0
- Aminosugar metabolism: 1, 1
- Cell Wall/Membrane/Envelope Metabolism: 1, 1
- Amino sugar and nucleotide sugar metabolism: 1, 1
- Lipopolysaccharide biosynthesis: 1, 0
- UREA CYCLE: 1, 7

Biomass reaction Biomass reaction: 0.000223 10-Formyltetrahydrofolate [cytosol] + 0.513689 L-Alanine [cytosol] + 0.000223 S-Adenosyl-L-methionine [cytosol] + 0.295792 L-Arginine [cytosol] + 0.241055 L-Asparagine [cytosol] + 0.241055 L-Aspartate [cytosol] + 54.1248 ATP [cytosol] + 0.005205 Calcium [cytosol] + 0.005205 Chloride [cytosol] + 0.000576 Coenzyme A [cytosol] + 0.0001 Co2+ [cytosol] + 0.133508 CTP [cytosol] + 0.000709 Copper [cytosol] + 0.09158 L-Cysteine [cytosol] + 0.026166 DATP [cytosol] + 0.027017 DCTP [cytosol] + 0.027017 DGTP [cytosol] + 0.026166 DTTP [cytosol] + 0.000223 Flavin adenine dinucleotide oxidized [cytosol] + 0.006715 Fe2+ [cytosol] + 0.007808 Iron (Fe3+) [cytosol] + 0.26316 L-Glutamine [cytosol] + 0.26316 L-Glutamate [cytosol] + 0.612638 Glycine [cytosol] + 0.215096 GTP [cytosol] + 48.6015 H2O [cytosol] + 0.094738 L-Histidine [cytosol] + 0.290529 L-Isoleucine [cytosol] + 0.195193 Potassium [cytosol] + 0.019456 KDO(2)-lipid IV(A) [periplasm] + 0.450531 L-Leucine [cytosol] + 0.343161 L-Lysine [cytosol] + 0.153686 L-Methionine [cytosol] + 0.008675 Magnesium [cytosol] + 0.000223 5,10-Methylenetetrahydrofolate [cytosol] + 0.000691 Manganese [cytosol] + 0.0001 Menaquinol 8 [cytosol] + 0.013894 Two disacharide linked murein units, pentapeptide crosslinked tetrapeptide (A2pm->D-ala) (middle of chain) [periplasm] + 0.001831 Nicotinamide adenine dinucleotide [cytosol] + 0.000447 Nicotinamide adenine dinucleotide phosphate [cytosol] + 0.017868 Phosphatidylethanolamine (dihexadecanoyl, n-C16:0) [cytosol] + 0.045946 Phosphatidylethanolamine (dihexadecanoyl, n-C16:0) [periplasm] + 0.054154 Phosphatidylethanolamine (dihexadec-9enoyl, n-C16:1) [cytosol] + 0.02106 Phosphatidylethanolamine (dihexadec-9enoyl, n-C16:1) [periplasm] + 0.185265 L-Phenylalanine [cytosol] + 0.000223 Protoheme [cytosol] + 0.221055 L-Proline [cytosol] + 0.000223 Pyridoxal 5'-phosphate [cytosol] + 0.000223 Riboflavin C17H20N4O6 [cytosol] + 0.215792 L-Serine [cytosol] + 0.000223 Siroheme [cytosol] + 0.004338 Sulfate [cytosol] + 0.000223 5,6,7,8-Tetrahydrofolate [cytosol] + 0.000223 Thiamine diphosphate [cytosol] + 0.253687 L-Threonine [cytosol] + 0.056843 L-Tryptophan [cytosol] + 0.137896 L-Tyrosine [cytosol] + 0.144104 UTP [cytosol] + 0.423162 L-Valine [cytosol] + 0.000341 Zinc [cytosol] => 53.95 ADP [cytosol] + 53.95 H+ [cytosol] + 53.9457 Phosphate [cytosol] + 0.773903 Diphosphate [cytosol]